One subsystem of Core_model_1_0_0_alpha (Subasree514/Flux_Simulations), a genome-scale metabolic model of an organism or community that the file does not name: 3 reactions.

- CO-A + 2K-ADIPATE + NAD -> CARBON-DIOXIDE + GLUTARYL-COA + NADH in the mitochondrion. 2-KETO-ADIPATE-DEHYDROG-RXN:NIL, no gene assigned.
- H2O + Allysine + NAD -> 2 H+ + NADH + L-2-aminoadipate in the cytoplasm. ALLYSINE-DEHYDROG-RXN:NIL (EC 1.2.1.31), no gene assigned.
- 2-KETOGLUTARATE + L-2-aminoadipate -> L-Glutamate + 2K-ADIPATE in the cytoplasm. 2-AMINOADIPATE-AMINOTRANSFERASE-RXN:2-aminoadipate aminotransferase (EC 2.6.1.39), no gene assigned.

Subsystem: lysinedegradationII